One subsystem of Arnold2014_WT_Cntl_Loopless_100220 (HAHerrmann/FluxSamplingCol0Fum2), a genome-scale metabolic model of Arabidopsis thaliana: 6 reactions and 14 genes.

1. 2-IPM synthase, EC 2.3.3.13
   Acetyl-Coenzyme A + H2O, water + 3-Methyl-2-oxobutanoate → H+, proton + CoA + 2-Isopropylmalate  (chloroplast)
   Genes: 2*(MAML-4 [AT1G18500]) or 4*(IMS1 [AT1G74040]) Closed in the default model.

2. 3-IPM dehydratase, EC 4.2.1.33
   2-Isopropylmalate → H2O, water + 2-Isopropylmaleate  (chloroplast)
   Genes: (AT2G43090 or IPMI2 [AT2G43100] or IPMI1 [AT3G58990]) and IIL1 [AT4G13430] Closed in the default model.

3. 3-IPM dehydratase, EC 4.2.1.33
   2-Isopropylmaleate + H2O, water → 3-Isopropylmalate  (chloroplast)
   Genes: (AT2G43090 or IPMI2 [AT2G43100] or IPMI1 [AT3G58990]) and IIL1 [AT4G13430] Closed in the default model.

4. 3-IPM dehydrogenase, EC 1.1.1.85
   NAD+ + 3-Isopropylmalate → H+, proton + NADH + 2-Isopropyl-3-oxosuccinate  (chloroplast)
   Genes: IMD2 [AT1G80560] or IMD1 [AT5G14200] or IMD3 [AT1G31180] Closed in the default model.

5. spontaneous
   H+, proton + 2-Isopropyl-3-oxosuccinate → CO2, carbon dioxide + 4-Methyl-2-oxopentanoate  (chloroplast) Closed in the default model.

6. B.-chain-aa transaminase, EC 2.6.1.42
   4-Methyl-2-oxopentanoate + Glutamate → alpha-Ketoglutarate, 2-Oxoglutarate + Leucine  (chloroplast)
   Genes: BCAT3 [AT3G49680] or BCAT-2 [AT1G10070] or ATBCAT-5 [AT5G65780] Closed in the default model.

Subsystem: leucine synthesis